MetaCyc:L-isoleucine biosynthesis I (from threonine) in an organism or community that the file does not name
Subsystem of Model Exported from COBRA Toolbox (emilpaulitz/PCM), a genome-scale metabolic model of an organism or community that the file does not name. It holds 4 reactions and 3 genes.

1. (R)-2,3-Dihydroxy-3-methylpentanoate hydro-lyase (R05070), EC 4.2.1.9
   (R)-2,3-Dihydroxy-3-methylpentanoate + 0.599089 prot_G00953 => H2O, water + (S)-3-Methyl-2-oxopentanoic acid  (chloroplast)
   Genes: ATBur_0_3G33150

2. L-Isoleucine:2-oxoglutarate aminotransferase (reversible) (R02199_REV), EC 2.6.1.42
   Glutamate + (S)-3-Methyl-2-oxopentanoic acid + 0.0598707 prot_G00814 => alpha-Ketoglutarate, 2-Oxoglutarate + H+, proton + L-Isoleucine  (chloroplast)
   Genes: ATBur_0_3G45090

3. L-Isoleucine:2-oxoglutarate aminotransferase (R02199), EC 2.6.1.42
   alpha-Ketoglutarate, 2-Oxoglutarate + H+, proton + L-Isoleucine + 0.0598707 prot_G00814 => Glutamate + (S)-3-Methyl-2-oxopentanoic acid  (chloroplast)
   Genes: ATBur_0_3G45090

4. pyruvate:2-oxobutanoate acetaldehydetransferase (decarboxylating) (R08648), EC 2.2.1.6
   Pyruvate + 2 H+, proton + 2-Oxobutanoate + 1.04377 prot_G00804 => (S)-2-Aceto-2-hydroxybutanoate + CO2, carbon dioxide  (chloroplast)
   Genes: ATBur_0_3G43990

Genes: ATBur_0_3G45090, ATBur_0_3G33150, ATBur_0_3G43990